One subsystem of A_muciniphila (behzadk/ParaGEM), a genome-scale metabolic model of an organism or community that the file does not name: 5 reactions and 4 genes.
The model file names no subsystems; reactions are grouped by the subsystem or pathway that their identifiers have in BiGG, VMH, KEGG or MetaCyc, so a group may be only a fragment of its pathway.

1. Glutamine synthetase, EC 6.3.1.2
   ATP + L-Glutamate + Ammonium -> ADP + L-Glutamine + H+ + Phosphate  (cytosol)
   Genes: ACD05083_1

2. Glutaminase, EC 6.3.5.5
   L-Glutamine + H2O -> L-Glutamate + Ammonium  (cytosol)
   Genes: ACD03885_1

3. Glutamate Decarboxylase, EC 4.1.1.15
   L-Glutamate + H+ -> 4-Aminobutanoate + CO2  (cytosol)
   Genes: ACD04211_1

4. Glutamate dehydrogenase  NAD, EC 1.4.1.4
   L-Glutamate + H2O + NAD+ -> 2-Oxoglutarate + H+ + NADH + Ammonium  (cytosol)
   Genes: ACD05861_1

5. Glutamate dehydrogenase (NADP), EC 1.4.1.4
   L-Glutamate + H2O + NADP+ <-> 2-Oxoglutarate + H+ + NADPH + Ammonium  (cytosol)
   Genes: ACD05861_1

Genes: ACD05083_1, ACD04211_1, ACD05861_1, ACD03885_1

Subsystem: Glutamate metabolism